Terpenoid backbone biosynthesis in Bacteroides vulgatus ERR2230134
Subsystem of AGORA2 Bacteroides vulgatus ERR2230134, a genome-scale metabolic model of Bacteroides vulgatus ERR2230134, version 2.01. It holds 12 reactions and 9 genes.

1. 1-deoxy-D-xylulose 5-phosphate synthase (DXPS), EC 4.1.3.37
   Glyceraldehyde 3-phosphate + H+ + Pyruvate -> CO2 + 1-deoxy-D-xylulose 5-phosphate  (cytosol)
   Genes: ERR2230134.contigs.RAST.CDS.2935 or ERR2230134.contigs.RAST.CDS.4518

2. 1-deoxy-D-xylulose reductoisomerase, reversible (DXPRIr), EC 1.1.1.267
   1-deoxy-D-xylulose 5-phosphate + H+ + NADPH <-> 2-C-methyl-D-erythritol 4-phosphate + NADP+  (cytosol)
   Genes: ERR2230134.contigs.RAST.CDS.1355

3. 2-C-methyl-D-erythritol 4-phosphate cytidylyltransferase (MEPCT), EC 2.7.7.60
   2-C-methyl-D-erythritol 4-phosphate + CTP + H+ -> 4-(cytidine 5-diphospho)-2-C-methyl-D-erythritol + Diphosphate  (cytosol)
   Genes: ERR2230134.contigs.RAST.CDS.2371 or ERR2230134.contigs.RAST.CDS.1617

4. 4-(cytidine 5-diphospho)-2-C-methyl-D-erythritol kinase (CDPMEK), EC 2.7.1.148
   4-(cytidine 5-diphospho)-2-C-methyl-D-erythritol + ATP -> 2-phospho-4-(cytidine 5-diphospho)-2-C-methyl-D-erythritol + ADP + H+  (cytosol)
   Genes: ERR2230134.contigs.RAST.CDS.2018

5. 2-C-methyl-D-erythritol 2,4-cyclodiphosphate synthase (MECDPS), EC 4.6.1.12
   2-phospho-4-(cytidine 5-diphospho)-2-C-methyl-D-erythritol -> 2-C-methyl-D-erythritol 2,4-cyclodiphosphate + CMP  (cytosol)
   Genes: ERR2230134.contigs.RAST.CDS.1342

6. 2C-methyl-D-erythritol 2,4 cyclodiphosphate dehydratase (MECDPDH2), EC 1.17.7.1
   2-C-methyl-D-erythritol 2,4-cyclodiphosphate + NADH -> 1-hydroxy-2-methyl-2-(E)-butenyl 4-diphosphate + H2O + NAD+  (cytosol)
   Genes: ERR2230134.contigs.RAST.CDS.618

7. 1-hydroxy-2-methyl-2-(E)-butenyl 4-diphosphate reductase (dmpp) (DMPPS), EC 1.17.1.2
   1-hydroxy-2-methyl-2-(E)-butenyl 4-diphosphate + H+ + NADH -> Dimethylallyl diphosphate + H2O + NAD+  (cytosol)
   Genes: ERR2230134.contigs.RAST.CDS.1455

8. 4-hydroxy-3-methylbut-2-enyl diphosphate reductase (NADP), reversible (DMPPS2r), EC 1.17.1.2
   1-hydroxy-2-methyl-2-(E)-butenyl 4-diphosphate + H+ + NADPH <-> Dimethylallyl diphosphate + H2O + NADP+  (cytosol)
   Genes: ERR2230134.contigs.RAST.CDS.1455

9. 1-hydroxy-2-methyl-2-(E)-butenyl 4-diphosphate reductase (ipdp) (IPDPS), EC 1.17.1.2
   1-hydroxy-2-methyl-2-(E)-butenyl 4-diphosphate + H+ + NADH -> H2O + Isopentenyl diphosphate + NAD+  (cytosol)
   Genes: ERR2230134.contigs.RAST.CDS.1455

10. all-trans-Heptaprenyltransferase (HETT), EC 2.5.1.90
   all-trans-Heptaprenyl diphosphate + Isopentenyl diphosphate -> all-trans-Octaprenyl diphosphate + Diphosphate  (cytosol)

11. prenyl transferase (PREN), EC 2.5.1.30
   Farnesyl diphosphate + 4 Isopentenyl diphosphate -> all-trans-Heptaprenyl diphosphate + 4 Diphosphate  (cytosol)

12. isopentenyl-diphosphateNAD(P)+ oxidoreductase (IPDPS2), EC 1.17.1.2
   1-hydroxy-2-methyl-2-(E)-butenyl 4-diphosphate + H+ + NADPH -> H2O + Isopentenyl diphosphate + NADP+  (cytosol)
   Genes: ERR2230134.contigs.RAST.CDS.1455

Genes: ERR2230134.contigs.RAST.CDS.2018, ERR2230134.contigs.RAST.CDS.1455, ERR2230134.contigs.RAST.CDS.1355, ERR2230134.contigs.RAST.CDS.2935, ERR2230134.contigs.RAST.CDS.4518, ERR2230134.contigs.RAST.CDS.618, ERR2230134.contigs.RAST.CDS.1342, ERR2230134.contigs.RAST.CDS.2371, ERR2230134.contigs.RAST.CDS.1617